Inorganic Ion Transport and Metabolism in Escherichia coli str. K-12 substr. MG1655
Subsystem of model_PKT_Acetone_iML1515 (anicetdji/metabolic-modelling), a genome-scale metabolic model of Escherichia coli str. K-12 substr. MG1655. It holds 118 reactions and 86 genes.
The model file names no subsystems; reactions are grouped by the subsystem or pathway that their identifiers have in BiGG, VMH, KEGG or MetaCyc, so a group may be only a fragment of its pathway.

reaction | equation | compartment | EC | gene rule | PMID
Silver transport out via proton antiport | Silver [cytosol] + H+ [extracellular space] → Silver [extracellular space] + H+ [cytosol] | several | - | cusC [b0572] and cusB [b0574] and cusF [b0573] and cusA [b0575] | -
Aminoalkylphosphonate N-acetyltransferase | Acetyl-CoA + Aminomethylphosphonate → 2-N-acetamidomethylphosphonate + CoA | cytosol | - | phnO [b4093] | -
Aerobactin reductase | 2 Aerobactin + FADH2 → 2 Aerobactin minus Fe3 + FAD + 2 Fe2+ + 2 H+ | cytosol | - | - | -
Aerobactin secretion (to periplasm) | Aerobactin minus Fe3 [cytosol] + H+ [periplasm] → Aerobactin minus Fe3 [periplasm] + H+ [cytosol] | several | - | - | -
Iron (Fe+2) transport out via proton antiport (periplasm) | Fe2+ [cytosol] + H+ [periplasm] → Fe2+ [periplasm] + H+ [cytosol] | several | - | fieF [b3915] | -
Iron (II) transport via ABC system (periplasm) | ATP [cytosol] + Fe2+ [periplasm] + H2O [cytosol] → ADP [cytosol] + Fe2+ [cytosol] + H+ [cytosol] + Phosphate [cytosol] | several | - | feoB [b3409] | -
Iron (II) transport in via proton symport (periplasm) | Fe2+ [periplasm] + H+ [periplasm] → Fe2+ [cytosol] + H+ [cytosol] | several | - | mntH [b2392] | -
Iron (+2) transport in via permease (no H+) | Fe2+ [periplasm] → Fe2+ [cytosol] | several | - | zupT [b3040] | -
Ferroxidase | 4 Fe2+ + 4 H+ + O2 → 4 Fe3+ + 2 H2O | periplasm | 1.16.3.1 | cueO [b0123] or bfr [b3336] | -
Iron (III) transport via ABC system (periplasm to cytoplasm) | ATP [cytosol] + Fe3+ [periplasm] + H2O [cytosol] → ADP [cytosol] + Fe3+ [cytosol] + H+ [cytosol] + Phosphate [cytosol] | several | 3.6.3.30 | - | -
Aerobactin reductase | 2 Aerobactin + Reduced FMN → 2 Aerobactin minus Fe3 + 2 Fe2+ + FMN + 2 H+ | cytosol | - | - | -
Aerobactin reductase | 2 Aerobactin + Reduced riboflavin → 2 Aerobactin minus Fe3 + 2 Fe2+ + 2 H+ + Riboflavin | cytosol | - | - | -
Aerobactin Fe-loading reaction (spontaneous) | Aerobactin minus Fe3 + Fe3+ → Aerobactin | extracellular space | - | none (spontaneous) | -
Calcium (Ca+2) transport out via proton antiport (periplasm) | Calcium [cytosol] + H+ [periplasm] → Calcium [periplasm] + H+ [cytosol] | several | - | chaA [b1216] | -
Calcium / sodium antiporter (1:1) | Calcium [cytosol] + Sodium [periplasm] ⇌ Calcium [periplasm] + Sodium [cytosol] | several | - | yrbG [b3196] | -
Chloride transport out via proton antiport (2:1) (periplasm) | 2 Chloride [periplasm] + H+ [cytosol] → 2 Chloride [cytosol] + H+ [periplasm] | several | - | clcA [b0155] | -
Chloride ion transport in via diffusion (periplasm) | Chloride [periplasm] → Chloride [cytosol] | several | - | clcB [b1592] | -
Coprogen(Fe(III)) reductase | 2 Coprogen + FADH2 → 2 Coprogen unloaded (no Fe(III)) + FAD + 2 Fe2+ + 2 H+ | cytosol | - | - | -
Coprogen unloaded secretion | Coprogen unloaded (no Fe(III)) [cytosol] + H+ [periplasm] → Coprogen unloaded (no Fe(III)) [periplasm] + H+ [cytosol] | several | - | - | -
Coprogen unloaded secretion (extracellular) | Coprogen unloaded (no Fe(III)) [periplasm] + H+ [periplasm] → Coprogen unloaded (no Fe(III)) [extracellular space] + H+ [cytosol] | several | - | - | -
Coprogen Fe-loading reaction (spontaneaous) | Coprogen unloaded (no Fe(III)) + Fe3+ → Coprogen | extracellular space | - | none (spontaneous) | -
Coprogen(Fe(III)) reductase | 2 Coprogen + Reduced FMN → 2 Coprogen unloaded (no Fe(III)) + 2 Fe2+ + FMN + 2 H+ | cytosol | - | - | -
Coprogen(Fe(III)) reductase | 2 Coprogen + Reduced riboflavin → 2 Coprogen unloaded (no Fe(III)) + 2 Fe2+ + 2 H+ + Riboflavin | cytosol | - | - | -
Copper (Cu +1) ABC transporter (periplasm) | ATP [cytosol] + Cu+ [cytosol] + H2O [cytosol] → ADP [cytosol] + Cu+ [periplasm] + H+ [cytosol] + Phosphate [cytosol] | several | 3.6.3.54 | copA [b0484] | -
Cuprous Oxidase (Cu+1) | 4 Cu+ + 4 H+ + O2 → 4 Copper + 2 H2O | periplasm | 1.16.3 | cueO [b0123] | -
Copper transport in via permease (no H+) | Copper [periplasm] → Copper [cytosol] | several | - | zupT [b3040] | -
Copper (Cu+2) ABC transporter (periplasm) | ATP [cytosol] + Copper [cytosol] + H2O [cytosol] → ADP [cytosol] + Copper [periplasm] + H+ [cytosol] + Phosphate [cytosol] | several | 3.6.3, 3.6.3.4 | zntA [b3469] | -
Cyanide sulfurtransferase (periplasmic) | Hydrogen cyanide + Thiosulfate → H+ + Sulfite + Thiocyanate | periplasm | 2.8.1.1 | pspE [b1308] | -
23dhbsz3 Fe III transport via ABC system periplasm | ATP [cytosol] + 2-3-dihydroxybenzoylserine trimer-Fe-III [periplasm] + H2O [cytosol] → ADP [cytosol] + 2-3-dihydroxybenzoylserine trimer-Fe-III [cytosol] + H+ [cytosol] + Phosphate [cytosol] | several | - | fepC [b0588] and fepG [b0589] and fepD [b0590] and fepB [b0592] | -
Fe(III)-(2,3-dihydroxybenzoylserine)3 reductase via NADPH | 2 2-3-dihydroxybenzoylserine trimer-Fe-III + NADPH → 2 2-3-dihydroxybenzoylserine trimer + 2 Fe2+ + 3 H+ + NADP+ | cytosol | - | nfeF [b3070] | -
FMNH2-dependent monooxygenase | Reduced FMN + Isethionic acid + O2 → FMN + Glycolaldehyde + H2O + H+ + Sulfite | cytosol | 1.14.14.5 | ssuD [b0935] | -
FMNH2-dependent monooxygenase (methanesulfonate) | Reduced FMN + Methanesulfonate + O2 → Formaldehyde + FMN + H2O + H+ + Sulfite | cytosol | 1.14.14.34, 1.14.14.5, 1.14.14. | ssuD [b0935] | -
FMNH2-dependent monooxygenase (ethanesulfonate) | Ethanesulfonate + Reduced FMN + O2 → Acetaldehyde + FMN + H2O + H+ + Sulfite | cytosol | - | ssuD [b0935] | -
FMNH2-dependent monooxygenase (butanesulfonate) | Butanesulfonate + Reduced FMN + O2 → Butanal + FMN + H2O + H+ + Sulfite | cytosol | 1.14.14.5 | ssuD [b0935] | -
FMNH2-dependent monooxygenase (sulfoacetate) | Reduced FMN + O2 + Sulfoacetate → FMN + Glyoxylate + H2O + H+ + Sulfite | cytosol | - | ssuD [b0935] | -
Ferric-dicitrate reductase via nadph | 2 Fe(III)dicitrate + NADPH → 4 Citrate + 2 Fe2+ + H+ + NADP+ | cytosol | - | nfeF [b3070] | -
Iron transport from ferric-dicitrate via ABC system (periplasm) | ATP [cytosol] + Fe(III)dicitrate [periplasm] + H2O [cytosol] → ADP [cytosol] + 2 Citrate [cytosol] + Fe3+ [cytosol] + H+ [cytosol] + Phosphate [cytosol] | several | - | fecE [b4287] and fecD [b4288] and fecC [b4289] and fecB [b4290] | -
Dicitrate Fe(III) binding (spontaneous) | 2 Citrate + Fe3+ → Fe(III)dicitrate | extracellular space | - | none (spontaneous) | -
Ferric-dicitrate transport via ABC system (periplasm) | ATP [cytosol] + Fe(III)hydroxamate [periplasm] + H2O [cytosol] → ADP [cytosol] + Fe(III)hydroxamate [cytosol] + H+ [cytosol] + Phosphate [cytosol] | several | - | fhuC [b0151] and fhuD [b0152] and fhuB [b0153] | -
Fe(III)hydroxamate reductase | FADH2 + 2 Fe(III)hydroxamate → FAD + 2 Fe2+ + 2 Fe(III)hydoxamate, unloaded + 2 H+ | cytosol | - | - | -
Fe(III)hydroxamate unloaded secretion | Fe(III)hydoxamate, unloaded [cytosol] + H+ [periplasm] → Fe(III)hydoxamate, unloaded [periplasm] + H+ [cytosol] | several | - | - | -
Fe(III)hydroxamate unloaded secretion (extracellular) | Fe(III)hydoxamate, unloaded [periplasm] + H+ [periplasm] → Fe(III)hydoxamate, unloaded [extracellular space] + H+ [cytosol] | several | - | - | -
Fe(III) hydroxamate Fe-loading reaction (spontaneaous) | Fe3+ + Fe(III)hydoxamate, unloaded → Fe(III)hydroxamate | extracellular space | - | none (spontaneous) | -
Fe(III)hydroxamate reductase | 2 Fe(III)hydroxamate + Reduced FMN → 2 Fe2+ + 2 Fe(III)hydoxamate, unloaded + FMN + 2 H+ | cytosol | - | - | -
Fe(III)hydroxamate reductase | 2 Fe(III)hydroxamate + Reduced riboflavin → 2 Fe2+ + 2 Fe(III)hydoxamate, unloaded + 2 H+ + Riboflavin | cytosol | - | - | -
Ferrichrome transport via ABC system (periplasm) | ATP [cytosol] + Ferrichrome [periplasm] + H2O [cytosol] → ADP [cytosol] + Ferrichrome [cytosol] + H+ [cytosol] + Phosphate [cytosol] | several | 3.6.3.34 | fhuB [b0153] and fhuD [b0152] and fhuC [b0151] | -
Ferrichrome reductase | FADH2 + 2 Ferrichrome → FAD + 2 Fe2+ + 2 Ferrichrome minus Fe(III) + 2 H+ | cytosol | - | - | -
Ferrichrome (minus Fe) secretion (to periplasm) | Ferrichrome minus Fe(III) [cytosol] + H+ [periplasm] → Ferrichrome minus Fe(III) [periplasm] + H+ [cytosol] | several | - | - | -
Ferrichrome (minus Fe) secretion (to extracellular) | Ferrichrome minus Fe(III) [periplasm] + H+ [periplasm] → Ferrichrome minus Fe(III) [extracellular space] + H+ [cytosol] | several | - | - | -
Ferrichrome Fe(III)-loading reaction (spontaneous) | Fe3+ + Ferrichrome minus Fe(III) → Ferrichrome | extracellular space | - | none (spontaneous) | -
Ferrichrome reductase | 2 Ferrichrome + Reduced FMN → 2 Fe2+ + 2 Ferrichrome minus Fe(III) + FMN + 2 H+ | cytosol | - | - | -
Ferrichrome reductase | 2 Ferrichrome + Reduced riboflavin → 2 Fe2+ + 2 Ferrichrome minus Fe(III) + 2 H+ + Riboflavin | cytosol | - | - | -
Fe-enterobactin transport via ABC system (periplasm) | ATP [cytosol] + Fe-enterobactin [periplasm] + H2O [cytosol] → ADP [cytosol] + Fe-enterobactin [cytosol] + H+ [cytosol] + Phosphate [cytosol] | several | 3.6.3.34 | fepG [b0589] and fepB [b0592] and fepD [b0590] and fepC [b0588] | -
Enterochelin Esterase (Fe containing) | Fe-enterobactin + H2O → 2-3-dihydroxybenzoylserine trimer-Fe-III | cytosol | - | fes [b0585] | -
Fe-enterobactin reduction (Fe(III)-unloading) | FADH2 + 2 Fe-enterobactin → 2 Enterochelin + FAD + 2 Fe2+ + 2 H+ | cytosol | - | - | -
Enterochelin Esterase | Enterochelin + 3 H2O → 3 2,3-dihydroxybenzoylserine + 3 H+ | cytosol | 3.1.1 | fes [b0585] | -
Fe-enterobactin reduction (Fe(III)-unloading) | 2 Fe-enterobactin + Reduced FMN → 2 Enterochelin + 2 Fe2+ + FMN + 2 H+ | cytosol | - | - | -
Fe-enterobactin reduction (Fe(III)-unloading) | 2 Fe-enterobactin + Reduced riboflavin → 2 Enterochelin + 2 Fe2+ + 2 H+ + Riboflavin | cytosol | - | - | -
Fe-enterobactin reduction via nadph | 2 Fe-enterobactin + NADPH → 2 Enterochelin + 2 Fe2+ + H+ + NADP+ | cytosol | - | nfeF [b3070] | -
Enterochelin transport (secretion periplasm) | Enterochelin [periplasm] + H+ [periplasm] → Enterochelin [extracellular space] + H+ [cytosol] | several | - | tolC [b3035] | -
Enterobactin Fe(III) binding (spontaneous) | Enterochelin + Fe3+ → Fe-enterobactin | extracellular space | - | none (spontaneous) | -
Ferroxamine transport via ABC system (periplasm) | ATP [cytosol] + Generic ferrioxamine-Fe-III [periplasm] + H2O [cytosol] → ADP [cytosol] + Generic ferrioxamine-Fe-III [cytosol] + H+ [cytosol] + Phosphate [cytosol] | several | - | fhuD [b0152] and fhuB [b0153] and fhuC [b0151] | -
Ferroxamine reductase | FADH2 + 2 Generic ferrioxamine-Fe-III → FAD + 2 Fe2+ + 2 Ferroxamine minus Fe(3) + 2 H+ | cytosol | - | fhuF [b4367] | -
Ferroxamine (minus Fe3) secretion (to periplasm) | Ferroxamine minus Fe(3) [cytosol] + H+ [periplasm] → Ferroxamine minus Fe(3) [periplasm] + H+ [cytosol] | several | - | - | -
Ferroxamine (minus Fe3) secretion (to extracellular) | Ferroxamine minus Fe(3) [periplasm] + H+ [periplasm] → Ferroxamine minus Fe(3) [extracellular space] + H+ [cytosol] | several | - | - | -
Ferroxamine Fe3-loading reaction (spontaneous) | Fe3+ + Ferroxamine minus Fe(3) → Generic ferrioxamine-Fe-III | extracellular space | - | none (spontaneous) | -
Ferroxamine reductase | 2 Generic ferrioxamine-Fe-III + Reduced FMN → 2 Fe2+ + 2 Ferroxamine minus Fe(3) + FMN + 2 H+ | cytosol | - | fhuF [b4367] | -
Ferroxamine reductase | 2 Generic ferrioxamine-Fe-III + Reduced riboflavin → 2 Fe2+ + 2 Ferroxamine minus Fe(3) + 2 H+ + Riboflavin | cytosol | - | fhuF [b4367] | -
Hydrogen sulfide oxidation | Hydrogen sulfide + 2 O2 → 2 H+ + Sulfate | cytosol | - | - | -
Mercury (Hg+2) ABC transporter (periplasm) | ATP [cytosol] + H2O [cytosol] + Mercury charged 2 [cytosol] → ADP [cytosol] + H+ [cytosol] + Mercury charged 2 [periplasm] + Phosphate [cytosol] | several | - | zntA [b3469] | -
Mercury (Hg+2) transport out via proton antiport (periplasm) | H+ [periplasm] + Mercury charged 2 [cytosol] → H+ [cytosol] + Mercury charged 2 [periplasm] | several | - | fieF [b3915] | -
Magnesium (Mg+2) transport in/out via proton antiport (periplasm) | 2 H+ [cytosol] + Magnesium [periplasm] ⇌ 2 H+ [periplasm] + Magnesium [cytosol] | several | - | - | -
Magnesium (+2) transport in via diffusion | Magnesium [periplasm] → Magnesium [cytosol] | several | - | corA [b3816] | -
Magnesium (Mg+2) ABC transporter (ubtake, periplasm) | ATP [cytosol] + H2O [cytosol] + Magnesium [periplasm] → ADP [cytosol] + H+ [cytosol] + Magnesium [cytosol] + Phosphate [cytosol] | several | 3.6.3.2 | mgtA [b4242] | -
Molybdate transport via ABC system (periplasm) | ATP [cytosol] + H2O [cytosol] + Molybdate [periplasm] → ADP [cytosol] + H+ [cytosol] + Molybdate [cytosol] + Phosphate [cytosol] | several | 3.6.3.29 | (modB [b0764] and modC [b0765] and modA [b0763]) or (cysA [b2422] and cysW [b2423] and cysU [b2424] and sbp [b3917]) or (cysP [b2425] and cysA [b2422] and cysW [b2423] and cysU [b2424]) | -
Nitrious oxide transport (diffusion) | Nitrous oxide [periplasm] ⇌ Nitrous oxide [cytosol] | several | - | none (spontaneous) | -
Sodium proton antiporter (H:NA is 1.5) (periplasm) | 3 H+ [periplasm] + 2 Sodium [cytosol] → 3 H+ [cytosol] + 2 Sodium [periplasm] | several | - | nhaB [b1186] | -
Sodium proton antiporter (H:NA is 2) (periplasm) | 2 H+ [periplasm] + Sodium [cytosol] → 2 H+ [cytosol] + Sodium [periplasm] | several | - | nhaA [b0019] | -
Sodium transport out via proton antiport (cytoplasm to periplasm) | H+ [periplasm] + Sodium [cytosol] → H+ [cytosol] + Sodium [periplasm] | several | - | mdfA [b0842] or chaA [b1216] | -
Ammonia reversible transport (periplasm) | Ammonium [periplasm] ⇌ Ammonium [cytosol] | several | - | amtB [b0451] (can also be spontaneous) | -
NO transport (diffusion) | Nitric oxide [periplasm] ⇌ Nitric oxide [cytosol] | several | - | none (spontaneous) | -
O2 transport via diffusion (periplasm) | O2 [periplasm] ⇌ O2 [cytosol] | several | - | none (spontaneous) | -
Phosphate reversible transport via symport (periplasm) | H+ [periplasm] + Phosphate [periplasm] → H+ [cytosol] + Phosphate [cytosol] | several | - | pitA [b3493] or pitB [b2987] | -
Phosphate export via facillated diffusion (periplasm) | Phosphate [cytosol] → Phosphate [periplasm] | several | - | yjbB [b4020] | -
Phosphate transport via ABC system (uptake, periplasm) | ATP [cytosol] + H2O [cytosol] + Phosphate [periplasm] → ADP [cytosol] + H+ [cytosol] + 2 Phosphate [cytosol] | several | 3.6.3.27 | pstB [b3725] and pstC [b3727] and pstS [b3728] and pstA [b3726] | -
Selenatenate transport via ABC system (periplasm) | ATP [cytosol] + H2O [cytosol] + Selenate [periplasm] → ADP [cytosol] + H+ [cytosol] + Phosphate [cytosol] + Selenate [cytosol] | several | - | (cysW [b2423] and cysA [b2422] and cysP [b2425] and cysU [b2424]) or (cysW [b2423] and cysA [b2422] and sbp [b3917] and cysU [b2424]) | -
Selenate reductase | Menaquinol 8 + Selenate → H2O + Menaquinone 8 + Selenite | cytosol | - | ynfG [b1589] and ynfH [b1590] and ynfF [b1588] and ynfE [b1587] | -
Selenate glutathione reductase | 4 Reduced glutathione + 2 H+ + Selenite → Selenodiglutathione + Oxidized glutathione + 3 H2O | cytosol | - | - | -
Selenate glutathione reductase II | Selenodiglutathione + H+ + NADPH → Glutathiolselenolate + Reduced glutathione + NADP+ | cytosol | - | - | -
Selenate glutathione reductase III | Glutathiolselenolate + NADPH → Reduced glutathione + NADP+ + Selenide | cytosol | - | - | -
Arsenate reductase | Arsenate + 2 Reduced glutathione → Arsenite + Oxidized glutathione + H2O | cytosol | 1.20.4.1 | grxB [b1064] and arsC [b3503] | -
Selenite ABC transporter (periplasm) | ATP [cytosol] + H2O [cytosol] + Selenite [periplasm] → ADP [cytosol] + H+ [cytosol] + Phosphate [cytosol] + Selenite [cytosol] | several | - | (cysW [b2423] and cysA [b2422] and cysP [b2425] and cysU [b2424]) or (cysW [b2423] and cysA [b2422] and sbp [b3917] and cysU [b2424]) | -
SO2 transport via diffusion (periplasm) | Sulfur dioxide [periplasm] ⇌ Sulfur dioxide [cytosol] | several | - | none (spontaneous) | -
Sulfate transport in via proton symport (periplasm to cytoplasm) | H+ [periplasm] + Sulfate [periplasm] → H+ [cytosol] + Sulfate [cytosol] | several | - | cysZ [b2413] | -
Sulfate transport via ABC system (periplasm) | ATP [cytosol] + H2O [cytosol] + Sulfate [periplasm] → ADP [cytosol] + H+ [cytosol] + Phosphate [cytosol] + Sulfate [cytosol] | several | 3.6.3.25 | (cysW [b2423] and cysU [b2424] and cysA [b2422] and cysP [b2425]) or (modB [b0764] and modC [b0765] and modA [b0763]) or (cysA [b2422] and cysW [b2423] and cysU [b2424] and sbp [b3917]) | -
Thiosulfate transport via ABC system (periplasm) | ATP [cytosol] + H2O [cytosol] + Thiosulfate [periplasm] → ADP [cytosol] + H+ [cytosol] + Phosphate [cytosol] + Thiosulfate [cytosol] | several | 3.6.3.25 | (cysW [b2423] and cysA [b2422] and cysU [b2424] and sbp [b3917]) or (cysA [b2422] and cysP [b2425] and cysU [b2424] and cysW [b2423]) | -
Tungstate transport via ABC system (periplasm) | ATP [cytosol] + H2O [cytosol] + Tungstate [periplasm] → ADP [cytosol] + H+ [cytosol] + Phosphate [cytosol] + Tungstate [cytosol] | several | 3.6.3.55 | modB [b0764] and modC [b0765] and modA [b0763] | -
Cadmium (Cd+2) ABC transporter (periplasm) | ATP [cytosol] + Cadmium [cytosol] + H2O [cytosol] → ADP [cytosol] + Cadmium [periplasm] + H+ [cytosol] + Phosphate [cytosol] | several | 3.6.3.3, 3.6.3.46 | zntA [b3469] | -
Cadmium (+2) transport in via permease (no H+) | Cadmium [periplasm] → Cadmium [cytosol] | several | - | zupT [b3040] | -
Cadmium (Cd+2) transport out via proton antiport (periplasm) | Cadmium [cytosol] + H+ [periplasm] → Cadmium [periplasm] + H+ [cytosol] | several | - | fieF [b3915] or zitB [b0752] | -
Cobalt (Co+2) ABC transporter (periplasm) | ATP [cytosol] + Co2+ [cytosol] + H2O [cytosol] → ADP [cytosol] + Co2+ [periplasm] + H+ [cytosol] + Phosphate [cytosol] | several | - | zntA [b3469] | -
Cobalt transport in via permease (no H+) | Co2+ [periplasm] → Co2+ [cytosol] | several | - | zupT [b3040] or corA [b3816] | -
Cobalt (Co+2) transport out via proton antiport (periplasm) | Co2+ [cytosol] + H+ [periplasm] → Co2+ [periplasm] + H+ [cytosol] | several | - | zitB [b0752] or fieF [b3915] | -
Potassium ABC transporter (periplasm) | ATP [cytosol] + H2O [cytosol] + Potassium [periplasm] → ADP [cytosol] + H+ [cytosol] + Potassium [cytosol] + Phosphate [cytosol] | several | 3.6.3.10, 3.6.3.12 | (kdpA [b0698] and kdpB [b0697] and kdpC [b0696]) or (kdpA [b0698] and kdpC [b0696] and kdpB [b0697] and kdpF [b4513]) | -
Potassium transport out via proton antiport (periplasm) | H+ [periplasm] + Potassium [cytosol] → H+ [cytosol] + Potassium [periplasm] | several | - | kefB [b3350] or kefC [b0047] or chaA [b1216] or mdfA [b0842] | -
Potassium transport in via proton symport (periplasm) | H+ [periplasm] + Potassium [periplasm] → H+ [cytosol] + Potassium [cytosol] | several | - | (trkH [b3849] and sapD [b1291] and trkA [b3290]) or kch [b1250] or (sapD [b1291] and trkG [b1363] and trkA [b3290]) or kup [b3747] | -
Manganese (Mn+2) transport out via proton antiport (periplasm) | H+ [periplasm] + Manganese [cytosol] → H+ [cytosol] + Manganese [periplasm] | several | - | fieF [b3915] or zitB [b0752] | -
Manganese transport in via permease (no H+) | Manganese [periplasm] → Manganese [cytosol] | several | - | zupT [b3040] | -
Nickle (Ni+2) ABC transporter (periplasm) | ATP [cytosol] + H2O [cytosol] + Nickel [cytosol] → ADP [cytosol] + H+ [cytosol] + Nickel [periplasm] + Phosphate [cytosol] | several | 3.6.3.24 | zntA [b3469] | -
Nickel (+2) transport in via permease (no H+) | Nickel [periplasm] → Nickel [cytosol] | several | - | corA [b3816] | -
Nickle (Ni+2) transport out via proton antiport (periplasm) | H+ [periplasm] + Nickel [cytosol] → H+ [cytosol] + Nickel [periplasm] | several | - | fieF [b3915] or zitB [b0752] | -
Nickel transport via ABC system (uptake, periplasm) | ATP [cytosol] + H2O [cytosol] + Nickel [periplasm] → ADP [cytosol] + H+ [cytosol] + Nickel [cytosol] + Phosphate [cytosol] | several | 3.6.3.24 | (nikE [b3480] and nikA [b3476] and nikD [b3479] and nikB [b3477] and nikC [b3478]) or mgtA [b4242] | -
Nitrite transport in via proton symport, reversible (periplasm) | H+ [periplasm] + Nitrite [periplasm] ⇌ H+ [cytosol] + Nitrite [cytosol] | several | - | narK [b1223] or nirC [b3367] | -
Nitrate transport in via nitrite antiport (periplasm) | Nitrite [cytosol] + Nitrate [periplasm] → Nitrite [periplasm] + Nitrate [cytosol] | several | - | narK [b1223] or narU [b1469] | -
Zinc (Zn+2) ABC transporter, efflux (periplasm) | ATP [cytosol] + H2O [cytosol] + Zinc [cytosol] → ADP [cytosol] + H+ [cytosol] + Phosphate [cytosol] + Zinc [periplasm] | several | 3.6.3.5 | zntA [b3469] | -
Zinc transport in via permease (no H+) | Zinc [periplasm] → Zinc [cytosol] | several | - | zupT [b3040] | -
Zinc (Zn+2) transport out via proton antiport (periplasm) | H+ [periplasm] + Zinc [cytosol] → H+ [cytosol] + Zinc [periplasm] | several | - | fieF [b3915] or zitB [b0752] | -
Zinc (Zn+2) transport via ABC system (periplasm) | ATP [cytosol] + H2O [cytosol] + Zinc [periplasm] → ADP [cytosol] + H+ [cytosol] + Phosphate [cytosol] + Zinc [cytosol] | several | 3.6.3.5 | znuB [b1859] and znuC [b1858] and znuA [b1857] | -